Urea cycle in Streptococcus gallolyticus subsp gallolyticus TX20005
Subsystem of AGORA2 Streptococcus gallolyticus subsp gallolyticus TX20005, a genome-scale metabolic model of Streptococcus gallolyticus subsp gallolyticus TX20005, version 2.01. It holds 7 reactions and 8 genes.

reaction | equation | compartment | EC | gene rule | PMID
N-acetylglutamate synthase | Acetyl-CoA + L-glutamate => N-acetyl-L-glutamate(2-) + CoA + H+ | cytosol | 2.3.1.1 | 545774.3.226_19_1.peg or 545774.3.226_19_1.peg | -
Acetylornithine deacetylase, reversible | N(2)-acetyl-L-ornithine + H2O <=> Acetate + Ornithine | cytosol | 3.5.1.14, 3.5.1.16 | 545774.3.228_8.peg | -
L Citrulline N5 carbamoyldihydrolase | L-citrulline + H2O + 2 H+ <=> CO2 + Ammonium + Ornithine | cytosol | - | bsh or HMPREF9352_RS04025 | -
ornithine carbamoyltransferase | Carbamoyl phosphate + Ornithine <=> L-citrulline + H+ + phosphate | cytosol | 2.1.3.3 | 545774.3.141_21.peg | -
Ornithine Decarboxylase | H+ + Ornithine => CO2 + Putrescine | cytosol | 4.1.1.17 | FOC63_RS01635 or HMPREF9352_RS08500 | -
N-acetyl-g-glutamyl-phosphate reductase | 2-acetamido-5-oxopentanoate + NADP+ + phosphate <=> N-acetyl-L-gamma-glutamyl phosphate(3-) + H+ + NADPH | cytosol | 1.2.1.38 | 545774.3.227_5.peg | -
L-Glutamate 5-Semialdehyde Dehydratase (Spontaneous) | L-Glutamate 5-semialdehyde => 1-Pyrroline-5-carboxylate + H2O + H+ | cytosol | - | - | -